One subsystem of 1229492.3 (emmamglass/PATHGENN), a genome-scale metabolic model of Staphylococcus aureus 08BA02176: 3 reactions and 4 genes.
The model file names no subsystems; reactions are grouped by the subsystem or pathway that their identifiers have in BiGG, VMH, KEGG or MetaCyc, so a group may be only a fragment of its pathway.
Gene identifiers with a prefix, such as pswu:SY83_02090, appear to be sequence matches in KEGG and can belong to other species.

- (+)-chiro-inositol + NAD <=> (2R,3R,4S,5S,6R)-2,3,4,5,6-pentahydroxycyclohexanone + NADH + H+ in the cytosol. D-Chiro-Inositol:Nad+ Oxidoreductase (EC 1.1.1.18, 1.1.1.369), encoded by pswu:SY83_02090 or muh:HYN43_022425.
- Inositol 1-phosphate + H2O => Phosphate + L-Inositol in the cytosol. 1D-myo-Inositol 1-phosphate phosphohydrolase (EC 3.1.3.25), encoded by sug:SAPIG1104 or sug:SAPIG2362.
- Inositol 4-phosphate + H2O => Phosphate + L-Inositol in the cytosol. 1D-myo-Inositol 4-phosphate phosphohydrolase (EC 3.1.3.25), encoded by sug:SAPIG1104 or sug:SAPIG2362.

Subsystem: Inositol phosphate metabolism